One subsystem of AGORA2 Escherichia coli EC1850, a genome-scale metabolic model of Escherichia coli EC1850, version 2.01: 18 reactions and 25 genes.

1. 5-Hydroxy-L-Tryptophan Decarboxy-Lyase, EC 4.1.1.28
   5-hydroxy-L-tryptophan + H+ => CO2 + Serotonin  (cytosol)
   Genes: WP_001005582.1 or BB97_RS01865

2. 5-Hydroxykynurenamine Decarboxy-Lyase, EC 4.1.1.28
   5-hydroxykynurenine + H+ => 5-Hydroxykynurenamine + CO2  (cytosol)
   Genes: BB97_RS01865 or WP_001005582.1

3. Acetyl Coenzyme A C-Acetyltransferase, EC 2.3.1.9
   2 Acetyl-CoA <=> Acetoacetyl-CoA + CoA  (cytosol)
   Genes: (BB97_RS10255 or BB97_RS02440) or (BB97_RS07615 or WP_000656027.1 or BB97_RS10255 or BB97_RS02440)

4. anthranilate synthase, EC 4.1.3.27
   chorismate + L-glutamine => anthranilate + L-glutamate + H+ + Pyruvate  (cytosol)
   Genes: 1005545.3.1877_2_5.peg or 1005545.3.1878_1.peg

5. anthranilate phosphoribosyltransferase, EC 2.4.2.18
   anthranilate + 5-Phospho-alpha-D-ribose 1-diphosphate => Diphosphate + N-(5-Phospho-D-ribosyl)anthranilate  (cytosol)
   Genes: 1005545.3.1877_2_5.peg

6. phosphoribosylanthranilate isomerase, EC 5.3.1.24
   N-(5-Phospho-D-ribosyl)anthranilate <=> 1-(2-Carboxyphenylamino)-1-deoxy-D-ribulose 5-phosphate  (cytosol)
   Genes: 1005545.3.1876_9_6.peg

7. indole-3-glycerol-phosphate synthase, EC 4.1.1.48
   1-(2-Carboxyphenylamino)-1-deoxy-D-ribulose 5-phosphate + H+ => C-(3-Indolyl)-glycerol 3-phosphate + CO2 + H2O  (cytosol)
   Genes: 1005545.3.1876_9_6.peg

8. tryptophan synthase (indoleglycerol phosphate), EC 4.2.1.20
   C-(3-Indolyl)-glycerol 3-phosphate + L-serine => Glyceraldehyde 3-phosphate + H2O + L-tryptophan  (cytosol)
   Genes: 1005545.3.1874_10.peg or 1005545.3.1875_11.peg

9. (1S,2R)-1-C-(indol-3-yl)glycerol 3-phosphate, EC 4.2.1.20
   C-(3-Indolyl)-glycerol 3-phosphate <=> Glyceraldehyde 3-phosphate + Indole  (cytosol)
   Genes: (BB97_RS16465 and BB97_RS16460) or BB97_RS22785

10. tryptophan synthase (indole), EC 4.2.1.122, 4.2.1.20
   Indole + L-serine => H2O + L-tryptophan  (cytosol)
   Genes: (BB97_RS16460 and BB97_RS16465) or BB97_RS22785

11. L-Tryptophan Decarboxy-Lyase, EC 4.1.1.28
   H+ + L-tryptophan => CO2 + Tryptamine  (cytosol)
   Genes: BB97_RS01865 or WP_001005582.1

12. Tryptophan 2-monooxygenase, EC 1.13.12.3
   O2 + L-tryptophan => CO2 + H2O + Indole-3-acetamide  (cytosol)

13. Tryptophanase (L-tryptophan) irreversible
   H2O + L-tryptophan => Indole + Ammonium + Pyruvate  (cytosol)

14. anthranilate synthase 2, EC 4.1.3.27
   chorismate + Ammonium => anthranilate + H2O + H+ + Pyruvate  (cytosol)
   Genes: (BB97_RS16450 and BB97_RS16445) or (WP_000052201.1 or BB97_RS22975)

15. 5-(2-Formylethyl)-4,6-dihydroxypicolinate: NADP+ Oxidoreductase
   5-(beta-Formylethyl)-4,6-dihydroxypicolinate + H2O + NADP+ <=> 5-(beta-Carboxyethyl)-4,6-dihydroxypicolinate + 2 H+ + NADPH  (cytosol)
   Genes: BB97_RS04820 or WP_000799956.1

16. 5-(2-Formylethyl)-4,6-dihydroxypicolinate: NAD+ Oxidoreductase
   5-(beta-Formylethyl)-4,6-dihydroxypicolinate + H2O + NAD+ <=> 5-(beta-Carboxyethyl)-4,6-dihydroxypicolinate + 2 H+ + NADH  (cytosol)
   Genes: BB97_RS04820 or WP_000799956.1

17. Catalase, EC 1.11.1.6
   2 3-hydroxyanthranilate + 4 O2 => Cinnavalininate + 2 Hydrogen peroxide + 4 H+ + 2 superoxide  (cytosol)
   Genes: WP_000488340.1 or BB97_RS14180 or BB97_RS01930 or BB97_RS18835

18. Picolinic Acid Decarboxylase, EC 4.1.1.45
   cis,cis-2-amino-3-(3-oxoprop-1-enyl)but-2-enedioate + H+ => 2-aminomuconate 6-semialdehyde(1-) + CO2  (cytosol)
   Genes: WP_001301499.1

Genes: WP_001005582.1, BB97_RS01865, BB97_RS10255, BB97_RS02440, BB97_RS07615, WP_000656027.1, 1005545.3.1877_2_5.peg, 1005545.3.1878_1.peg, BB97_RS16450, BB97_RS16445, WP_000052201.1, BB97_RS22975, BB97_RS04820, WP_000799956.1, WP_000488340.1, BB97_RS14180, BB97_RS01930, BB97_RS18835, 1005545.3.1876_9_6.peg, WP_001301499.1, 1005545.3.1874_10.peg, 1005545.3.1875_11.peg, BB97_RS16460, BB97_RS16465, BB97_RS22785

Subsystem: Tryptophan metabolism